One subsystem of ecModel (SysBioChalmers/EnzymeConstrained_humanModels), a genome-scale metabolic model of Homo sapiens: 272 reactions and 51 genes (part 1 of 2).

reaction | equation | compartment | EC | gene rule | PMID
(arm) | H+ + linolenoyl-CoA + NADPH + O2 => pmet_HMR_2472 | cytosol | - | FADS2 or FADS1 or FADS3 | -
(No1) | 0.0073409 prot_O95864 [extracellular] + pmet_HMR_2472 [cytosol] => (6Z,9Z,12Z,15Z)-octadecatetraenoyl-CoA [cytosol] + 2 H2O [cytosol] + NADP+ [cytosol] | several | - | FADS2 | -
(arm) | (6Z,9Z,12Z,15Z)-octadecatetraenoyl-CoA + H+ + malonyl-CoA => pmet_HMR_2475 | cytosol | - | ELOVL5 or ELOVL1 or ELOVL4 or ELOVL3 or ELOVL7 or ELOVL6 or ELOVL2 | -
(No1) | 0.00010288 prot_Q9NYP7 [extracellular] + pmet_HMR_2475 [cytosol] => 3-keto-eicosa-8,11,14,17-all-cis-tetraenoyl-CoA [cytosol] + CO2 [cytosol] + CoA [cytosol] | several | - | ELOVL5 | -
(No1) | 3-keto-eicosa-8,11,14,17-all-cis-tetraenoyl-CoA [cytosol] + H+ [cytosol] + NADPH [cytosol] + 4.7893e-05 prot_Q53GQ0 [extracellular] => 3(S)-hydroxy-all-cis-8,11,14,17-eicosatetraenoyl-CoA [cytosol] + NADP+ [cytosol] | several | - | HSD17B12 | -
(arm) | 3(S)-hydroxy-all-cis-8,11,14,17-eicosatetraenoyl-CoA => pmet_HMR_2480 | cytosol | - | HACD3 or HIGD2A or HACD1 or HACD4 or HACD2 | -
(No1) | 6.6138e-11 prot_Q9P035 [extracellular] + pmet_HMR_2480 [cytosol] => eicosa-(2E,8Z,11Z,14Z,17Z)-pentaenoyl-CoA [cytosol] + H2O [cytosol] | several | - | HACD3 | -
(arm) | eicosa-(2E,8Z,11Z,14Z,17Z)-pentaenoyl-CoA + H+ + NADPH => pmet_HMR_2482 | cytosol | - | TECR or TECRL | -
(No1) | 0.0016244 prot_Q9NZ01 [extracellular] + pmet_HMR_2482 [cytosol] => (8Z,11Z,14Z,17Z)-eicosatetraenoyl-CoA [cytosol] + NADP+ [cytosol] | several | - | TECR | -
(arm) | (8Z,11Z,14Z,17Z)-eicosatetraenoyl-CoA + H+ + NADPH + O2 => pmet_HMR_2484 | cytosol | - | FADS2 or FADS1 or FADS3 | -
(No1) | 0.0073409 prot_O95864 [extracellular] + pmet_HMR_2484 [cytosol] => (5Z,8Z,11Z,14Z,17Z)-eicosapentaenoyl-CoA [cytosol] + 2 H2O [cytosol] + NADP+ [cytosol] | several | - | FADS2 | -
(arm) | (5Z,8Z,11Z,14Z,17Z)-eicosapentaenoyl-CoA + H+ + malonyl-CoA => pmet_HMR_2486 | cytosol | - | ELOVL5 or ELOVL1 or ELOVL4 or ELOVL3 or ELOVL7 or ELOVL6 or ELOVL2 | -
(No1) | 0.00010288 prot_Q9NYP7 [extracellular] + pmet_HMR_2486 [cytosol] => 3-oxo-docosa-7,10,13,16,19-all-cis-pentaenoyl-CoA [cytosol] + CO2 [cytosol] + CoA [cytosol] | several | - | ELOVL5 | -
(No1) | 3-oxo-docosa-7,10,13,16,19-all-cis-pentaenoyl-CoA [cytosol] + H+ [cytosol] + NADPH [cytosol] + 4.7893e-05 prot_Q53GQ0 [extracellular] => 3(S)-hydroxy-docosa-7,10,13,16,19-all-cis-pentaenoyl-CoA [cytosol] + NADP+ [cytosol] | several | - | HSD17B12 | -
(arm) | 3(S)-hydroxy-docosa-7,10,13,16,19-all-cis-pentaenoyl-CoA => pmet_HMR_2491 | cytosol | - | HACD3 or HIGD2A or HACD1 or HACD4 or HACD2 | -
(No1) | 6.6138e-11 prot_Q9P035 [extracellular] + pmet_HMR_2491 [cytosol] => 2-trans-7,10,13,16,19-all-cis-docosahexaenoyl-CoA [cytosol] + H2O [cytosol] | several | - | HACD3 | -
(arm) | 2-trans-7,10,13,16,19-all-cis-docosahexaenoyl-CoA + H+ + NADPH => pmet_HMR_2493 | cytosol | - | TECR or TECRL | -
(No1) | 0.0016244 prot_Q9NZ01 [extracellular] + pmet_HMR_2493 [cytosol] => (7Z,10Z,13Z,16Z,19Z)-docosapentaenoyl-CoA [cytosol] + NADP+ [cytosol] | several | - | TECR | -
(arm) | (7Z,10Z,13Z,16Z,19Z)-docosapentaenoyl-CoA + H+ + malonyl-CoA => pmet_HMR_2497 | cytosol | - | ELOVL5 or ELOVL1 or ELOVL4 or ELOVL3 or ELOVL7 or ELOVL6 or ELOVL2 | -
(No1) | 0.00010288 prot_Q9NYP7 [extracellular] + pmet_HMR_2497 [cytosol] => 3-oxo-tetracosa-9,12,15,18,21-all-cis-pentaenoyl-CoA [cytosol] + CO2 [cytosol] + CoA [cytosol] | several | - | ELOVL5 | -
(No1) | 3-oxo-tetracosa-9,12,15,18,21-all-cis-pentaenoyl-CoA [cytosol] + H+ [cytosol] + NADPH [cytosol] + 4.7893e-05 prot_Q53GQ0 [extracellular] => 3(S)-hydroxy-tetracosa-9,12,15,18,21-all-cis-pentaenoyl-CoA [cytosol] + NADP+ [cytosol] | several | - | HSD17B12 | -
(arm) | 3(S)-hydroxy-tetracosa-9,12,15,18,21-all-cis-pentaenoyl-CoA => pmet_HMR_2501 | cytosol | - | HACD3 or HIGD2A or HACD1 or HACD4 or HACD2 | -
(No1) | 6.6138e-11 prot_Q9P035 [extracellular] + pmet_HMR_2501 [cytosol] => 2-trans-9,12,15,18,21-all-cis-tetracosahexaenoyl-CoA [cytosol] + H2O [cytosol] | several | - | HACD3 | -
(arm) | 2-trans-9,12,15,18,21-all-cis-tetracosahexaenoyl-CoA + H+ + NADPH => pmet_HMR_2503 | cytosol | - | TECR or TECRL | -
(No1) | 0.0016244 prot_Q9NZ01 [extracellular] + pmet_HMR_2503 [cytosol] => (9Z,12Z,15Z,18Z,21Z)-tetracosapentaenoyl-CoA [cytosol] + NADP+ [cytosol] | several | - | TECR | -
(arm) | (9Z,12Z,15Z,18Z,21Z)-tetracosapentaenoyl-CoA + H+ + NADH + O2 => pmet_HMR_2505 | cytosol | - | FADS2 or FADS1 or FADS3 | -
(No1) | 0.0073409 prot_O95864 [extracellular] + pmet_HMR_2505 [cytosol] => (6Z,9Z,12Z,15Z,18Z,21Z)-tetracosahexaenoyl-CoA [cytosol] + 2 H2O [cytosol] + NAD+ [cytosol] | several | - | FADS2 | -
(No2) | 0.00079365 prot_O60427 [extracellular] + pmet_HMR_2505 [cytosol] => (6Z,9Z,12Z,15Z,18Z,21Z)-tetracosahexaenoyl-CoA [cytosol] + 2 H2O [cytosol] + NAD+ [cytosol] | several | - | FADS1 | -
(No3) | 0.00079365 prot_Q9Y5Q0 [extracellular] + pmet_HMR_2505 [cytosol] => (6Z,9Z,12Z,15Z,18Z,21Z)-tetracosahexaenoyl-CoA [cytosol] + 2 H2O [cytosol] + NAD+ [cytosol] | several | - | FADS3 | -
(No2) | 0.0016244 prot_Q5HYJ1 [extracellular] + pmet_HMR_2503 [cytosol] => (9Z,12Z,15Z,18Z,21Z)-tetracosapentaenoyl-CoA [cytosol] + NADP+ [cytosol] | several | - | TECRL | -
(No2) | 6.6138e-11 prot_Q9BW72 [extracellular] + pmet_HMR_2501 [cytosol] => 2-trans-9,12,15,18,21-all-cis-tetracosahexaenoyl-CoA [cytosol] + H2O [cytosol] | several | - | HIGD2A | -
(No3) | 6.6138e-11 prot_B0YJ81 [extracellular] + pmet_HMR_2501 [cytosol] => 2-trans-9,12,15,18,21-all-cis-tetracosahexaenoyl-CoA [cytosol] + H2O [cytosol] | several | - | HACD1 | -
(No4) | 6.6138e-11 prot_Q5VWC8 [extracellular] + pmet_HMR_2501 [cytosol] => 2-trans-9,12,15,18,21-all-cis-tetracosahexaenoyl-CoA [cytosol] + H2O [cytosol] | several | - | HACD4 | -
(No5) | 6.6138e-11 prot_Q6Y1H2 [extracellular] + pmet_HMR_2501 [cytosol] => 2-trans-9,12,15,18,21-all-cis-tetracosahexaenoyl-CoA [cytosol] + H2O [cytosol] | several | - | HACD2 | -
(No2) | 0.00010288 prot_Q9BW60 [extracellular] + pmet_HMR_2497 [cytosol] => 3-oxo-tetracosa-9,12,15,18,21-all-cis-pentaenoyl-CoA [cytosol] + CO2 [cytosol] + CoA [cytosol] | several | - | ELOVL1 | -
(No3) | 0.00010288 prot_Q9GZR5 [extracellular] + pmet_HMR_2497 [cytosol] => 3-oxo-tetracosa-9,12,15,18,21-all-cis-pentaenoyl-CoA [cytosol] + CO2 [cytosol] + CoA [cytosol] | several | - | ELOVL4 | -
(No4) | 0.00010288 prot_Q9HB03 [extracellular] + pmet_HMR_2497 [cytosol] => 3-oxo-tetracosa-9,12,15,18,21-all-cis-pentaenoyl-CoA [cytosol] + CO2 [cytosol] + CoA [cytosol] | several | - | ELOVL3 | -
(No5) | 0.00010288 prot_A1L3X0 [extracellular] + pmet_HMR_2497 [cytosol] => 3-oxo-tetracosa-9,12,15,18,21-all-cis-pentaenoyl-CoA [cytosol] + CO2 [cytosol] + CoA [cytosol] | several | - | ELOVL7 | -
(No6) | 0.00010288 prot_Q9H5J4 [extracellular] + pmet_HMR_2497 [cytosol] => 3-oxo-tetracosa-9,12,15,18,21-all-cis-pentaenoyl-CoA [cytosol] + CO2 [cytosol] + CoA [cytosol] | several | - | ELOVL6 | -
(No7) | 0.00010288 prot_Q9NXB9 [extracellular] + pmet_HMR_2497 [cytosol] => 3-oxo-tetracosa-9,12,15,18,21-all-cis-pentaenoyl-CoA [cytosol] + CO2 [cytosol] + CoA [cytosol] | several | - | ELOVL2 | -
(No2) | 0.0016244 prot_Q5HYJ1 [extracellular] + pmet_HMR_2493 [cytosol] => (7Z,10Z,13Z,16Z,19Z)-docosapentaenoyl-CoA [cytosol] + NADP+ [cytosol] | several | - | TECRL | -
(No2) | 6.6138e-11 prot_Q9BW72 [extracellular] + pmet_HMR_2491 [cytosol] => 2-trans-7,10,13,16,19-all-cis-docosahexaenoyl-CoA [cytosol] + H2O [cytosol] | several | - | HIGD2A | -
(No3) | 6.6138e-11 prot_B0YJ81 [extracellular] + pmet_HMR_2491 [cytosol] => 2-trans-7,10,13,16,19-all-cis-docosahexaenoyl-CoA [cytosol] + H2O [cytosol] | several | - | HACD1 | -
(No4) | 6.6138e-11 prot_Q5VWC8 [extracellular] + pmet_HMR_2491 [cytosol] => 2-trans-7,10,13,16,19-all-cis-docosahexaenoyl-CoA [cytosol] + H2O [cytosol] | several | - | HACD4 | -
(No5) | 6.6138e-11 prot_Q6Y1H2 [extracellular] + pmet_HMR_2491 [cytosol] => 2-trans-7,10,13,16,19-all-cis-docosahexaenoyl-CoA [cytosol] + H2O [cytosol] | several | - | HACD2 | -
(No2) | 0.00010288 prot_Q9BW60 [extracellular] + pmet_HMR_2486 [cytosol] => 3-oxo-docosa-7,10,13,16,19-all-cis-pentaenoyl-CoA [cytosol] + CO2 [cytosol] + CoA [cytosol] | several | - | ELOVL1 | -
(No3) | 0.00010288 prot_Q9GZR5 [extracellular] + pmet_HMR_2486 [cytosol] => 3-oxo-docosa-7,10,13,16,19-all-cis-pentaenoyl-CoA [cytosol] + CO2 [cytosol] + CoA [cytosol] | several | - | ELOVL4 | -
(No4) | 0.00010288 prot_Q9HB03 [extracellular] + pmet_HMR_2486 [cytosol] => 3-oxo-docosa-7,10,13,16,19-all-cis-pentaenoyl-CoA [cytosol] + CO2 [cytosol] + CoA [cytosol] | several | - | ELOVL3 | -
(No5) | 0.00010288 prot_A1L3X0 [extracellular] + pmet_HMR_2486 [cytosol] => 3-oxo-docosa-7,10,13,16,19-all-cis-pentaenoyl-CoA [cytosol] + CO2 [cytosol] + CoA [cytosol] | several | - | ELOVL7 | -
(No6) | 0.00010288 prot_Q9H5J4 [extracellular] + pmet_HMR_2486 [cytosol] => 3-oxo-docosa-7,10,13,16,19-all-cis-pentaenoyl-CoA [cytosol] + CO2 [cytosol] + CoA [cytosol] | several | - | ELOVL6 | -
(No7) | 0.00010288 prot_Q9NXB9 [extracellular] + pmet_HMR_2486 [cytosol] => 3-oxo-docosa-7,10,13,16,19-all-cis-pentaenoyl-CoA [cytosol] + CO2 [cytosol] + CoA [cytosol] | several | - | ELOVL2 | -
(No2) | 0.00079365 prot_O60427 [extracellular] + pmet_HMR_2484 [cytosol] => (5Z,8Z,11Z,14Z,17Z)-eicosapentaenoyl-CoA [cytosol] + 2 H2O [cytosol] + NADP+ [cytosol] | several | - | FADS1 | -
(No3) | 0.00079365 prot_Q9Y5Q0 [extracellular] + pmet_HMR_2484 [cytosol] => (5Z,8Z,11Z,14Z,17Z)-eicosapentaenoyl-CoA [cytosol] + 2 H2O [cytosol] + NADP+ [cytosol] | several | - | FADS3 | -
(arm) | (8Z,11Z,14Z,17Z)-eicosatetraenoyl-CoA + H+ + malonyl-CoA => pmet_HMR_2515 | cytosol | - | ELOVL5 or ELOVL1 or ELOVL4 or ELOVL3 or ELOVL7 or ELOVL6 or ELOVL2 | -
(No1) | 0.00010288 prot_Q9NYP7 [extracellular] + pmet_HMR_2515 [cytosol] => 3-oxo-docosa-10,13,16,19-all-cis-tetraenoyl-CoA [cytosol] + CO2 [cytosol] + CoA [cytosol] | several | - | ELOVL5 | -
(No1) | 3-oxo-docosa-10,13,16,19-all-cis-tetraenoyl-CoA [cytosol] + H+ [cytosol] + NADPH [cytosol] + 4.7893e-05 prot_Q53GQ0 [extracellular] => 3(S)-hydroxy-docosa-10,13,16,19-all-cis-tetraenoyl-CoA [cytosol] + NADP+ [cytosol] | several | - | HSD17B12 | -
(arm) | 3(S)-hydroxy-docosa-10,13,16,19-all-cis-tetraenoyl-CoA => pmet_HMR_2518 | cytosol | - | HACD3 or HIGD2A or HACD1 or HACD4 or HACD2 | -
(No1) | 6.6138e-11 prot_Q9P035 [extracellular] + pmet_HMR_2518 [cytosol] => H2O [cytosol] + trans,cis,cis,cis,cis-2,10,13,16,19-docosapentaenoyl-CoA [cytosol] | several | - | HACD3 | -
(arm) | H+ + NADPH + trans,cis,cis,cis,cis-2,10,13,16,19-docosapentaenoyl-CoA => pmet_HMR_2520 | cytosol | - | TECR or TECRL | -
(No1) | 0.0016244 prot_Q9NZ01 [extracellular] + pmet_HMR_2520 [cytosol] => 10,13,16,19-docosatetraenoyl-CoA [cytosol] + NADP+ [cytosol] | several | - | TECR | -
(arm) | 10,13,16,19-docosatetraenoyl-CoA + H+ + malonyl-CoA => pmet_HMR_2522 | cytosol | - | ELOVL5 or ELOVL1 or ELOVL4 or ELOVL3 or ELOVL7 or ELOVL6 or ELOVL2 | -
(No1) | 0.00010288 prot_Q9NYP7 [extracellular] + pmet_HMR_2522 [cytosol] => 3-oxo-tetracosa-12,15,18,21-all-cis-tetraenoyl-CoA [cytosol] + CO2 [cytosol] + CoA [cytosol] | several | - | ELOVL5 | -
(No1) | 3-oxo-tetracosa-12,15,18,21-all-cis-tetraenoyl-CoA [cytosol] + H+ [cytosol] + NADPH [cytosol] + 4.7893e-05 prot_Q53GQ0 [extracellular] => 3(S)-hydroxy-tetracosa-12,15,18,21-all-cis-tetraenoyl-CoA [cytosol] + NADP+ [cytosol] | several | - | HSD17B12 | -
(arm) | 3(S)-hydroxy-tetracosa-12,15,18,21-all-cis-tetraenoyl-CoA => pmet_HMR_2526 | cytosol | - | HACD3 or HIGD2A or HACD1 or HACD4 or HACD2 | -
(No1) | 6.6138e-11 prot_Q9P035 [extracellular] + pmet_HMR_2526 [cytosol] => H2O [cytosol] + trans,cis,cis,cis,cis-2,12,15,18,21-tetracosapentaenoyl-CoA [cytosol] | several | - | HACD3 | -
(arm) | H+ + NADPH + trans,cis,cis,cis,cis-2,12,15,18,21-tetracosapentaenoyl-CoA => pmet_HMR_2528 | cytosol | - | TECR or TECRL | -
(No1) | 0.0016244 prot_Q9NZ01 [extracellular] + pmet_HMR_2528 [cytosol] => 12,15,18,21-tetracosatetraenoyl-CoA [cytosol] + NADP+ [cytosol] | several | - | TECR | -
(No2) | 0.0016244 prot_Q5HYJ1 [extracellular] + pmet_HMR_2528 [cytosol] => 12,15,18,21-tetracosatetraenoyl-CoA [cytosol] + NADP+ [cytosol] | several | - | TECRL | -
(No2) | 6.6138e-11 prot_Q9BW72 [extracellular] + pmet_HMR_2526 [cytosol] => H2O [cytosol] + trans,cis,cis,cis,cis-2,12,15,18,21-tetracosapentaenoyl-CoA [cytosol] | several | - | HIGD2A | -
(No3) | 6.6138e-11 prot_B0YJ81 [extracellular] + pmet_HMR_2526 [cytosol] => H2O [cytosol] + trans,cis,cis,cis,cis-2,12,15,18,21-tetracosapentaenoyl-CoA [cytosol] | several | - | HACD1 | -
(No4) | 6.6138e-11 prot_Q5VWC8 [extracellular] + pmet_HMR_2526 [cytosol] => H2O [cytosol] + trans,cis,cis,cis,cis-2,12,15,18,21-tetracosapentaenoyl-CoA [cytosol] | several | - | HACD4 | -
(No5) | 6.6138e-11 prot_Q6Y1H2 [extracellular] + pmet_HMR_2526 [cytosol] => H2O [cytosol] + trans,cis,cis,cis,cis-2,12,15,18,21-tetracosapentaenoyl-CoA [cytosol] | several | - | HACD2 | -
(No2) | 0.00010288 prot_Q9BW60 [extracellular] + pmet_HMR_2522 [cytosol] => 3-oxo-tetracosa-12,15,18,21-all-cis-tetraenoyl-CoA [cytosol] + CO2 [cytosol] + CoA [cytosol] | several | - | ELOVL1 | -
(No3) | 0.00010288 prot_Q9GZR5 [extracellular] + pmet_HMR_2522 [cytosol] => 3-oxo-tetracosa-12,15,18,21-all-cis-tetraenoyl-CoA [cytosol] + CO2 [cytosol] + CoA [cytosol] | several | - | ELOVL4 | -
(No4) | 0.00010288 prot_Q9HB03 [extracellular] + pmet_HMR_2522 [cytosol] => 3-oxo-tetracosa-12,15,18,21-all-cis-tetraenoyl-CoA [cytosol] + CO2 [cytosol] + CoA [cytosol] | several | - | ELOVL3 | -
(No5) | 0.00010288 prot_A1L3X0 [extracellular] + pmet_HMR_2522 [cytosol] => 3-oxo-tetracosa-12,15,18,21-all-cis-tetraenoyl-CoA [cytosol] + CO2 [cytosol] + CoA [cytosol] | several | - | ELOVL7 | -
(No6) | 0.00010288 prot_Q9H5J4 [extracellular] + pmet_HMR_2522 [cytosol] => 3-oxo-tetracosa-12,15,18,21-all-cis-tetraenoyl-CoA [cytosol] + CO2 [cytosol] + CoA [cytosol] | several | - | ELOVL6 | -
(No7) | 0.00010288 prot_Q9NXB9 [extracellular] + pmet_HMR_2522 [cytosol] => 3-oxo-tetracosa-12,15,18,21-all-cis-tetraenoyl-CoA [cytosol] + CO2 [cytosol] + CoA [cytosol] | several | - | ELOVL2 | -
(No2) | 0.0016244 prot_Q5HYJ1 [extracellular] + pmet_HMR_2520 [cytosol] => 10,13,16,19-docosatetraenoyl-CoA [cytosol] + NADP+ [cytosol] | several | - | TECRL | -
(No2) | 6.6138e-11 prot_Q9BW72 [extracellular] + pmet_HMR_2518 [cytosol] => H2O [cytosol] + trans,cis,cis,cis,cis-2,10,13,16,19-docosapentaenoyl-CoA [cytosol] | several | - | HIGD2A | -
(No3) | 6.6138e-11 prot_B0YJ81 [extracellular] + pmet_HMR_2518 [cytosol] => H2O [cytosol] + trans,cis,cis,cis,cis-2,10,13,16,19-docosapentaenoyl-CoA [cytosol] | several | - | HACD1 | -
(No4) | 6.6138e-11 prot_Q5VWC8 [extracellular] + pmet_HMR_2518 [cytosol] => H2O [cytosol] + trans,cis,cis,cis,cis-2,10,13,16,19-docosapentaenoyl-CoA [cytosol] | several | - | HACD4 | -
(No5) | 6.6138e-11 prot_Q6Y1H2 [extracellular] + pmet_HMR_2518 [cytosol] => H2O [cytosol] + trans,cis,cis,cis,cis-2,10,13,16,19-docosapentaenoyl-CoA [cytosol] | several | - | HACD2 | -
(No2) | 0.00010288 prot_Q9BW60 [extracellular] + pmet_HMR_2515 [cytosol] => 3-oxo-docosa-10,13,16,19-all-cis-tetraenoyl-CoA [cytosol] + CO2 [cytosol] + CoA [cytosol] | several | - | ELOVL1 | -
(No3) | 0.00010288 prot_Q9GZR5 [extracellular] + pmet_HMR_2515 [cytosol] => 3-oxo-docosa-10,13,16,19-all-cis-tetraenoyl-CoA [cytosol] + CO2 [cytosol] + CoA [cytosol] | several | - | ELOVL4 | -
(No4) | 0.00010288 prot_Q9HB03 [extracellular] + pmet_HMR_2515 [cytosol] => 3-oxo-docosa-10,13,16,19-all-cis-tetraenoyl-CoA [cytosol] + CO2 [cytosol] + CoA [cytosol] | several | - | ELOVL3 | -
(No5) | 0.00010288 prot_A1L3X0 [extracellular] + pmet_HMR_2515 [cytosol] => 3-oxo-docosa-10,13,16,19-all-cis-tetraenoyl-CoA [cytosol] + CO2 [cytosol] + CoA [cytosol] | several | - | ELOVL7 | -
(No6) | 0.00010288 prot_Q9H5J4 [extracellular] + pmet_HMR_2515 [cytosol] => 3-oxo-docosa-10,13,16,19-all-cis-tetraenoyl-CoA [cytosol] + CO2 [cytosol] + CoA [cytosol] | several | - | ELOVL6 | -
(No7) | 0.00010288 prot_Q9NXB9 [extracellular] + pmet_HMR_2515 [cytosol] => 3-oxo-docosa-10,13,16,19-all-cis-tetraenoyl-CoA [cytosol] + CO2 [cytosol] + CoA [cytosol] | several | - | ELOVL2 | -
(No2) | 0.0016244 prot_Q5HYJ1 [extracellular] + pmet_HMR_2482 [cytosol] => (8Z,11Z,14Z,17Z)-eicosatetraenoyl-CoA [cytosol] + NADP+ [cytosol] | several | - | TECRL | -
(No2) | 6.6138e-11 prot_Q9BW72 [extracellular] + pmet_HMR_2480 [cytosol] => eicosa-(2E,8Z,11Z,14Z,17Z)-pentaenoyl-CoA [cytosol] + H2O [cytosol] | several | - | HIGD2A | -
(No3) | 6.6138e-11 prot_B0YJ81 [extracellular] + pmet_HMR_2480 [cytosol] => eicosa-(2E,8Z,11Z,14Z,17Z)-pentaenoyl-CoA [cytosol] + H2O [cytosol] | several | - | HACD1 | -
(No4) | 6.6138e-11 prot_Q5VWC8 [extracellular] + pmet_HMR_2480 [cytosol] => eicosa-(2E,8Z,11Z,14Z,17Z)-pentaenoyl-CoA [cytosol] + H2O [cytosol] | several | - | HACD4 | -
(No5) | 6.6138e-11 prot_Q6Y1H2 [extracellular] + pmet_HMR_2480 [cytosol] => eicosa-(2E,8Z,11Z,14Z,17Z)-pentaenoyl-CoA [cytosol] + H2O [cytosol] | several | - | HACD2 | -
(No2) | 0.00010288 prot_Q9BW60 [extracellular] + pmet_HMR_2475 [cytosol] => 3-keto-eicosa-8,11,14,17-all-cis-tetraenoyl-CoA [cytosol] + CO2 [cytosol] + CoA [cytosol] | several | - | ELOVL1 | -
(No3) | 0.00010288 prot_Q9GZR5 [extracellular] + pmet_HMR_2475 [cytosol] => 3-keto-eicosa-8,11,14,17-all-cis-tetraenoyl-CoA [cytosol] + CO2 [cytosol] + CoA [cytosol] | several | - | ELOVL4 | -
(No4) | 0.00010288 prot_Q9HB03 [extracellular] + pmet_HMR_2475 [cytosol] => 3-keto-eicosa-8,11,14,17-all-cis-tetraenoyl-CoA [cytosol] + CO2 [cytosol] + CoA [cytosol] | several | - | ELOVL3 | -
(No5) | 0.00010288 prot_A1L3X0 [extracellular] + pmet_HMR_2475 [cytosol] => 3-keto-eicosa-8,11,14,17-all-cis-tetraenoyl-CoA [cytosol] + CO2 [cytosol] + CoA [cytosol] | several | - | ELOVL7 | -
(No6) | 0.00010288 prot_Q9H5J4 [extracellular] + pmet_HMR_2475 [cytosol] => 3-keto-eicosa-8,11,14,17-all-cis-tetraenoyl-CoA [cytosol] + CO2 [cytosol] + CoA [cytosol] | several | - | ELOVL6 | -
(No7) | 0.00010288 prot_Q9NXB9 [extracellular] + pmet_HMR_2475 [cytosol] => 3-keto-eicosa-8,11,14,17-all-cis-tetraenoyl-CoA [cytosol] + CO2 [cytosol] + CoA [cytosol] | several | - | ELOVL2 | -
(No2) | 0.00079365 prot_O60427 [extracellular] + pmet_HMR_2472 [cytosol] => (6Z,9Z,12Z,15Z)-octadecatetraenoyl-CoA [cytosol] + 2 H2O [cytosol] + NADP+ [cytosol] | several | - | FADS1 | -
(No3) | 0.00079365 prot_Q9Y5Q0 [extracellular] + pmet_HMR_2472 [cytosol] => (6Z,9Z,12Z,15Z)-octadecatetraenoyl-CoA [cytosol] + 2 H2O [cytosol] + NADP+ [cytosol] | several | - | FADS3 | -
(arm) | (6Z,9Z,12Z,15Z,18Z,21Z)-tetracosahexaenoyl-CoA + O2 => pmet_HMR_2510 | peroxisome | - | ACOX3 or ACOX1 | -
(No1) | 12.8601 prot_O15254 [extracellular] + pmet_HMR_2510 [peroxisome] => delta2-THA-CoA [peroxisome] + H2O2 [peroxisome] | several | - | ACOX3 | -
(arm) | delta2-THA-CoA + H2O => pmet_HMR_2511 | peroxisome | - | HADHA or EHHADH or ECI1 or ECI2 | -
(No1) | 2.3837e-06 prot_P40939 [extracellular] + pmet_HMR_2511 [peroxisome] => 3-hydroxy-THA-CoA [peroxisome] | several | - | HADHA | -
(arm) | 3-hydroxy-THA-CoA + NAD+ => pmet_HMR_2512 | peroxisome | - | ACAA1 or EHHADH or HSD17B4 | -
(No1) | pmet_HMR_2512 [peroxisome] + 1.8769e-05 prot_P09110 [extracellular] => 3-keto-THA-CoA [peroxisome] + H+ [peroxisome] + NADH [peroxisome] | several | - | ACAA1 | -
(arm) | 3-keto-THA-CoA + CoA => pmet_HMR_2513 | peroxisome | - | ACAA1 or MYO5B | -
(No1) | 1.8769e-05 prot_P09110 [extracellular] + pmet_HMR_2513 [peroxisome] => (4Z,7Z,10Z,13Z,16Z,19Z)-docosahexaenoyl-CoA [peroxisome] + acetyl-CoA [peroxisome] | several | - | ACAA1 | -
(No2) | pmet_HMR_2513 [peroxisome] + 1.8769e-05 prot_Q9ULV0 [extracellular] => (4Z,7Z,10Z,13Z,16Z,19Z)-docosahexaenoyl-CoA [peroxisome] + acetyl-CoA [peroxisome] | several | - | MYO5B | -
(No2) | 1.5288e-07 prot_Q08426 [extracellular] + pmet_HMR_2512 [peroxisome] => 3-keto-THA-CoA [peroxisome] + H+ [peroxisome] + NADH [peroxisome] | several | - | EHHADH | -
(No3) | pmet_HMR_2512 [peroxisome] + 1.4172e-06 prot_P51659 [extracellular] => 3-keto-THA-CoA [peroxisome] + H+ [peroxisome] + NADH [peroxisome] | several | - | HSD17B4 | -
(No2) | 1.5288e-07 prot_Q08426 [extracellular] + pmet_HMR_2511 [peroxisome] => 3-hydroxy-THA-CoA [peroxisome] | several | - | EHHADH | -
(No3) | pmet_HMR_2511 [peroxisome] + 1.0175e-05 prot_P42126 [extracellular] => 3-hydroxy-THA-CoA [peroxisome] | several | - | ECI1 | -
(No4) | pmet_HMR_2511 [peroxisome] + 1.0175e-05 prot_O75521 [extracellular] => 3-hydroxy-THA-CoA [peroxisome] | several | - | ECI2 | -
(No2) | pmet_HMR_2510 [peroxisome] + 12.8601 prot_Q15067 [extracellular] => delta2-THA-CoA [peroxisome] + H2O2 [peroxisome] | several | - | ACOX1 | -
(arm) | H+ + linolenoyl-CoA + malonyl-CoA => pmet_HMR_2530 | cytosol | - | ELOVL5 or ELOVL1 or ELOVL4 or ELOVL3 or ELOVL7 or ELOVL6 or ELOVL2 | -
(No1) | 0.00010288 prot_Q9NYP7 [extracellular] + pmet_HMR_2530 [cytosol] => 3-oxoeicosa-cis,cis,cis-11,14,17-trienoyl-CoA [cytosol] + CO2 [cytosol] + CoA [cytosol] | several | - | ELOVL5 | -
(No1) | 3-oxoeicosa-cis,cis,cis-11,14,17-trienoyl-CoA [cytosol] + H+ [cytosol] + NADPH [cytosol] + 4.7893e-05 prot_Q53GQ0 [extracellular] => (3S)-hydroxy-eicosa-cis,cis,cis-11,14,17-trienoyl-CoA [cytosol] + NADP+ [cytosol] | several | - | HSD17B12 | -
(arm) | (3S)-hydroxy-eicosa-cis,cis,cis-11,14,17-trienoyl-CoA => pmet_HMR_2535 | cytosol | - | HACD3 or HIGD2A or HACD1 or HACD4 or HACD2 | -
(No1) | 6.6138e-11 prot_Q9P035 [extracellular] + pmet_HMR_2535 [cytosol] => H2O [cytosol] + trans,cis,cis,cis-2,11,14,17-eicosatetraenoyl-CoA [cytosol] | several | - | HACD3 | -

Subsystem: Omega-3 fatty acid metabolism